AGORA2 Escherichia coli DEC4C: Citric acid cycle
Organism: Escherichia coli DEC4C
25 reactions and 41 genes.

1. aconitase (half-reaction A, Citrate hydro-lyase) (ACONTa), EC 4.2.1.3
   Citrate <-> cis-Aconitate + H2O  (cytosol)
   Genes: BC28_RS00505 or (BC28_RS16055 and BC28_RS16055)
   MetaNetX MNXR443

2. aconitase (half-reaction B, Isocitrate hydro-lyase) (ACONTb), EC 4.2.1.3
   cis-Aconitate + H2O <-> Isocitrate  (cytosol)
   Genes: BC28_RS00505 or (BC28_RS16055 and BC28_RS16055)
   MetaNetX MNXR30609

3. isocitrate dehydrogenase NAD irreversible (ICDHxi)
   Isocitrate + NAD+ -> 2-Oxoglutarate + CO2 + NADH  (cytosol)

4. isocitrate dehydrogenase (NADP) (ICDHyr), EC 1.1.1.42
   Isocitrate + NADP+ <-> 2-Oxoglutarate + CO2 + NADPH  (cytosol)

5. 2-oxoglutarate dehydrogenase (r0163c), EC 1.2.4.2
   2-Oxoglutarate + H+ + Thiamine diphosphate -> 3-Carboxy-1-hydroxypropyl-ThPP + CO2  (cytosol)
   Genes: BC28_RS22160
   MetaNetX MNXR70375

6. 3-Carboxy-1-hydroxypropyl-ThPP:lipoamide (3CARLPDH), EC 1.2.4.2
   3-Carboxy-1-hydroxypropyl-ThPP + lipoamide <-> S-Succinyldihydrolipoamide + Thiamine diphosphate  (cytosol)
   Genes: BC28_RS22160
   MetaNetX MNXR79613

7. Isocitrate lyase (ICL), EC 4.1.3.1
   Isocitrate -> glyoxylate + Succinate  (cytosol)
   Genes: WP_000857854.1 or BC28_RS02965
   MetaNetX MNXR31733

8. succinate dehydrogenase (SUCD1), EC 1.3.5.2
   FAD + Succinate <-> FADH2 + Fumarate  (cytosol)
   Genes: BC28_RS0125235 or BC28_RS22175 or ((BC28_RS22170 or BC28_RS02135 or WP_000775540.1) and unknown gene and (BC28_RS02140 or BC28_RS22165)) or (BC28_RS02150 or WP_000609663.1) or WP_001192976.1 or (WP_000208757.1 or BC28_RS02145)
   MetaNetX MNXR82874

9. fumarate reductase (FRD2), EC 1.3.99.1
   Fumarate + Menaquinol 8 -> Menaquinone 8 + Succinate  (cytosol)
   Genes: (WP_000775540.1 or BC28_RS22170 or BC28_RS02135) or ((BC28_RS02145 or WP_000208757.1) and WP_001192976.1 and (BC28_RS02150 or WP_000609663.1) and BC28_RS22175 and unknown gene and BC28_RS0125235) or ((WP_000775540.1 or BC28_RS22170 or BC28_RS02135) and (BC28_RS02140 or BC28_RS22165))
   MetaNetX MNXR26704

10. Malate dehydrogenase (menaquinone 8 as acceptor) (MDH3), EC 1.1.5.4
   L-malate + Menaquinone 8 -> Menaquinol 8 + Oxaloacetate  (cytosol)
   Genes: BC28_RS12190 or WP_000758066.1
   MetaNetX MNXR26688

11. Malate Dehydrogenase (MDH), EC 1.1.1.299, 1.1.1.37
   L-malate + NAD+ <-> H+ + NADH + Oxaloacetate  (cytosol)
   Genes: (BC28_RS07520 or WP_000342643.1 or WP_001295272.1) or (WP_000342643.1 or BC28_RS07520 or WP_001295272.1)
   Rhea 21435; KEGG R00342; MetaNetX MNXR101439

12. ITP oxaloacetate carboxy lyase adding ITP phosphoenolpyruvate forming, irreversible (OAACLi)
   ITP(3-) + Oxaloacetate -> CO2 + IDP(3-) + Phosphoenolpyruvate  (cytosol)
   Genes: BC28_RS05545

13. Oxaloacetate synthase, reversible (OAASr), EC 2.3.3.1, 2.3.3.3, 4.1.3.7
   Citrate + CoA + H+ <-> Acetyl-CoA + H2O + Oxaloacetate  (cytosol)
   Genes: BC28_RS22185 or (BC28_RS00705 or WP_000082847.1)
   MetaNetX MNXR1298

14. phosphoenolpyruvate carboxykinase (PPCK), EC 4.1.1.49
   ATP + Oxaloacetate -> ADP + CO2 + Phosphoenolpyruvate  (cytosol)

15. succinate dehydrogenase (irreversible) (SUCDi), EC 1.3.5.2
   Ubiquinone-8 + Succinate -> Fumarate + Ubiquinol-8  (cytosol)
   Genes: (BC28_RS02135 or BC28_RS22170 or WP_000775540.1) or (WP_001192976.1 and (BC28_RS02145 or WP_000208757.1) and unknown gene and BC28_RS0125235 and (WP_000609663.1 or BC28_RS02150) and BC28_RS22175) or ((BC28_RS02140 or BC28_RS22165) and (BC28_RS22170 or BC28_RS02135 or WP_000775540.1))
   MetaNetX MNXR69008

16. fumarate reductase (FRD3), EC 1.3.99.1
   2-Demethylmenaquinol 8 + Fumarate -> 2-Demethylmenaquinone 8 + Succinate  (cytosol)
   Genes: (WP_000775540.1 or BC28_RS22170 or BC28_RS02135) or ((WP_000208757.1 or BC28_RS02145) and WP_001192976.1 and (WP_000609663.1 or BC28_RS02150) and BC28_RS22175 and unknown gene and BC28_RS0125235) or ((BC28_RS02140 or BC28_RS22165) and (WP_000775540.1 or BC28_RS22170 or BC28_RS02135))
   MetaNetX MNXR69006

17. succinyl-CoA synthetase (ADP-forming) (SUCOAS), EC 6.2.1.5
   ATP + CoA + Succinate <-> ADP + phosphate + Succinyl-CoA  (cytosol)
   Genes: BC28_RS22145 and BC28_RS22150
   MetaNetX MNXR4958

18. succinyl-CoA:enzyme N6-(dihydrolipoyl)lysine S-succinyltransferase, irreversible (r0556ci)
   dihydrolipoamide + Succinyl-CoA -> S-Succinyldihydrolipoamide + CoA  (cytosol)
   Genes: BC28_RS22155

19. fumarate reductase (FRD7), EC 1.3.99.1
   Fumarate + Ubiquinol-8 -> Ubiquinone-8 + Succinate  (cytosol)

20. Fumarase (FUM), EC 4.2.1.2
   Fumarate + H2O <-> L-malate  (cytosol)
   Genes: (BC28_RS15565 or WP_000066619.1) or BC28_RS22130 or BC28_RS02310 or BC28_RS15570 or (WP_000066693.1 or WP_000042485.1)
   Rhea 12463; KEGG R01082; MetaNetX MNXR99705

21. (S)-Malate:FAD oxidoreductase, irreversible (MALFADOi)
   FAD + L-malate -> FADH2 + Oxaloacetate  (cytosol)
   Genes: WP_000758066.1 or BC28_RS12190

22. Malate dehydrogenase (ubiquinone 8 as acceptor) (MDH2), EC 1.1.5.4
   L-malate + Ubiquinone-8 -> Oxaloacetate + Ubiquinol-8  (cytosol)
   Genes: BC28_RS12190 or WP_000758066.1
   MetaNetX MNXR69427

23. malic enzyme (NAD) (ME1), EC 1.1.1.38
   L-malate + NAD+ -> CO2 + NADH + Pyruvate  (cytosol)
   Genes: WP_000433455.1 or BC28_RS17525
   MetaNetX MNXR3470

24. Citrate Lyase (CITL), EC 4.1.3.6
   Citrate -> Acetate + Oxaloacetate  (cytosol)
   Genes: BC28_RS22640 or BC28_RS22645 or BC28_RS22635
   Rhea 10763; KEGG R00362; MetaNetX MNXR96731

25. succinate dehyrdogenase (SUCD4), EC 1.3.99.1
   FADH2 + Ubiquinone-8 <-> FAD + Ubiquinol-8  (cytosol)
   Genes: ((BC28_RS22165 or BC28_RS02140) and (BC28_RS02135 or BC28_RS22170 or WP_000775540.1)) or BC28_RS0125235 or BC28_RS22175
   MetaNetX MNXR84240